Fluorobenzoate degradation in Escherichia coli O104 H4 str 11 4632 C3
Subsystem of AGORA2 Escherichia coli O104 H4 str 11 4632 C3, a genome-scale metabolic model of Escherichia coli O104 H4 str 11 4632 C3, version 2.01. It holds 3 reactions and 1 gene.

- 3-Fluorocyclohexadiene-cis,cis-1,2-diol-1-carboxylate + NAD+ -> 3-Fluorocatechol + CO2 + NADH in the cytosol. 3-fluorocyclohexadiene-cis,cis-1,2-diol-1-carboxylate:NAD+oxidoreductase (decarboxylating), encoded by WP_000347664.1.
- 4-Fluorocyclohexadiene-cis,cis-1,2-diol-1-carboxylate + NAD+ <-> 4-Fluorocatechol + CO2 + NADH in the cytosol. 4-fluorocyclohexadiene-cis,cis-1,2-diol-1-carboxylate:NAD+oxidoreductase (decarboxylating), encoded by WP_000347664.1.
- 5-Fluorocyclohexadiene-cis,cis-1,2-diol-1-carboxylate + NAD+ <-> 4-Fluorocatechol + CO2 + NADH in the cytosol. 5-Fluorocyclohexadiene-cis,cis-1,2-diol-1-carboxylate:NAD+oxidoreductase (decarboxylating), encoded by WP_000347664.1.